One subsystem of GCA_000024945.1 (dienerlab/2026_strain_course), a genome-scale metabolic model of an organism or community that the file does not name: 23 reactions and 5 genes.

1. Ethanol:NAD+ oxidoreductase, EC 1.1.1.1
   NAD + Ethanol <=> H+ + NADH + Acetaldehyde  (cytosol)
   Genes: CP001820_1_1774

2. (2R,3S)-3-methylmalate:NAD+ oxidoreductase, EC 1.1.1.85
   NAD + D-erythro-3-Methylmalate => CO2 + NADH + 2-Oxobutyrate  (cytosol)
   Genes: CP001820_1_98

3. Glycerol:NAD+ oxidoreductase, EC 1.1.1.21
   NAD + Glycerol <=> H+ + NADH + D-Glyceraldehyde  (cytosol)
   Genes: CP001820_1_1644 or CP001820_1_1774 or CP001820_1_180

4. acetyl-CoA:3-methyl-2-oxobutanoate C-acetyltransferase (thioester-hydrolysing, carboxymethyl-forming), EC 2.3.3.13
   H2O + Acetyl-CoA + 3-Methyl-2-oxobutanoate => H+ + CoA + 2-Isopropylmalate  (cytosol)
   Genes: CP001820_1_95

5. Retinol:NAD+ oxidoreductase, EC 1.1.1.1
   NAD + Retinol <=> H+ + NADH + Retinal  (cytosol)
   Genes: CP001820_1_1774

6. (R)-Mevalonate:NAD+ oxidoreductase, EC 1.1.1.1
   NADH + Mevaldate => NAD + Mevalonic acid  (cytosol)
   Genes: CP001820_1_1774

7. Propane-1,3-diol:NAD+ 1-oxidoreductase, EC 1.1.1.1
   H+ + NADH + Propanal <=> NAD + Optal  (cytosol)
   Genes: CP001820_1_1774

8. Phenylethylalcohol:NAD+ oxidoreductase, EC 1.1.1.1
   NAD + 2-phenylethanol <=> H+ + NADH + alpha-Tolualdehyde  (cytosol)
   Genes: CP001820_1_1774

9. (3S)-3-Methyl-2-oxopentanoate carboxy-lyase, EC 4.1.1.72
   H+ + 3MOP => CO2 + 2-Methylbutanal  (cytosol)

10. 4-Hydroxyphenylethanol:NAD+ oxidoreductase, EC 1.1.1.1
   NAD + Tyrosol <=> H+ + NADH + 4-Hydroxyphenylacetaldehyde  (cytosol)
   Genes: CP001820_1_1774

11. 3-Isopropylmalate:NAD+ oxidoreductase, EC 1.1.1.85
   NAD + 3-Isopropylmalate <=> H+ + NADH + 2-isopropyl-3-oxosuccinate  (cytosol)
   Genes: CP001820_1_98

12. rxn03282, EC 1.1.1.1
   NAD + 5beta-Cholestane-3alpha,7alpha,26-triol <=> H+ + NADH + 3alpha,7alpha-Dihydroxy-5beta-cholestan-26-al  (cytosol)
   Genes: CP001820_1_1774

13. 3,4-Dihydroxyphenylethyleneglycol:NAD+ oxidoreductase, EC 1.1.1.1
   NAD + 3,4-Dihydroxyphenylethyleneglycol <=> H+ + NADH + 3,4-Dihydroxymandelaldehyde  (cytosol)
   Genes: CP001820_1_1774

14. 3-Methylbutanol:NAD(P) oxidoreductase, EC 1.1.1.1
   NAD + Isoamyl alcohol <=> H+ + NADH + 3-Methylbutanal  (cytosol)
   Genes: CP001820_1_1774

15. 1-hydroxymethylnaphthalene:NAD+ oxidoreductase, EC 1.1.1.1
   NAD + 1-Naphthalenemethanol <=> H+ + NADH + 1-Naphthaldehyde  (cytosol)
   Genes: CP001820_1_1774

16. (2-naphthyl)methanol:NAD+ oxidoreductase, EC 1.1.1.1
   NAD + (2-Naphthyl)methanol <=> H+ + NADH + 2-Naphthaldehyde  (cytosol)
   Genes: CP001820_1_1774

17. Trichloroethanol:NAD+ oxidoreductase, EC 1.1.1.1
   H+ + NADH + Chloral hydrate => H2O + NAD + Trichloroethanol  (cytosol)
   Genes: CP001820_1_1774

18. 3-isopropylmalate dehydrogenase, EC 1.1.1.85
   NAD + 3-Isopropylmalate => CO2 + NADH + 4MOP  (cytosol)
   Genes: CP001820_1_98

19. alcophosphamide:NAD+ oxidoreductase, EC 1.1.1.1
   H+ + NADH + Aldophosphamide <=> NAD + Alcophosphamide  (cytosol)
   Genes: CP001820_1_1774

20. 2-phenyl-1,3-propanediol monocarbamate:NAD+ oxidoreductase, EC 1.1.1.1
   NAD + 2-Phenyl-1,3-propanediol monocarbamate <=> H+ + NADH + 3-Carbamoyl-2-phenylpropionaldehyde  (cytosol)
   Genes: CP001820_1_1774

21. 4-hydroxy-5-phenyltetrahydro-1,3-oxazin-2-one:NAD+ oxidoreductase, EC 1.1.1.1
   NAD + 4-Hydroxy-5-phenyltetrahydro-1,3-oxazin-2-one <=> H+ + NADH + 5-Phenyl-1,3-oxazinane-2,4-dione  (cytosol)
   Genes: CP001820_1_1774

22. trans-3-Chloro-2-propene-1-ol:NAD+ oxidoreductase, EC 1.1.1.1
   NAD + trans-3-Chloro-2-propene-1-ol <=> H+ + NADH + 3-Chloroallyl aldehyde  (cytosol)
   Genes: CP001820_1_1774

23. cis-3-Chloro-2-propene-1-ol:NAD+ oxidoreductase, EC 1.1.1.1
   NAD + cis-3-Chloro-2-propene-1-ol <=> H+ + NADH + cis-3-Chloroallyl aldehyde  (cytosol)
   Genes: CP001820_1_1774

Subsystem: 3-methylbutanol biosynthesis (engineered)